1419876.0 (lanl/friendlyNets): Phenylalanine, tyrosine and tryptophan biosynthesis
Organism: Blastomonas sp. CACIA14H2
19 reactions and 16 genes.
The model file names no subsystems; reactions are grouped by the subsystem or pathway that their identifiers have in BiGG, VMH, KEGG or MetaCyc, so a group may be only a fragment of its pathway.

reaction | equation | compartment | EC | gene rule | PMID
rxn01739_c0: ATP:shikimate 3-phosphotransferase | Shikimate + ATP → 3-phosphoshikimate + ADP + H+ | cytosol | 2.7.1.71 | ESZ85792.1 | -
rxn02476_c0: Phosphoenolpyruvate:3-phosphoshikimate 5-O-(1-carboxyvinyl)-transferase | Phosphoenolpyruvate + 3-phosphoshikimate ⇌ Phosphate + 5-O--1-Carboxyvinyl-3-phosphoshikimate | cytosol | 2.5.1.19 | ESZ85726.1 or ESZ86455.1 | -
rxn01255_c0: 5-O-(1-Carboxyvinyl)-3-phosphoshikimate phosphate-lyase (chorismate-forming) | 5-O--1-Carboxyvinyl-3-phosphoshikimate → Phosphate + Chorismate | cytosol | 4.2.3.5 | ESZ88029.1 | -
rxn00727_c0: Chorismate pyruvate-lyase (amino-accepting) | Chorismate + L-Glutamine → Anthranilate + Pyruvate + L-Glutamate + H+ | cytosol | 4.1.3.27 | ESZ88513.1 and ESZ88514.1 | -
rxn00791_c0: N-(5-Phospho-D-ribosyl)anthranilate:pyrophosphate phosphoribosyl-transferase | Anthranilate + PRPP → PPi + H+ + N-5-phosphoribosyl-anthranilate | cytosol | 2.4.2.18 | ESZ88515.1 | -
rxn02508_c0: N-(5-Phospho-beta-D-ribosyl)anthranilate ketol-isomerase | N-5-phosphoribosyl-anthranilate ⇌ 1-(2-carboxyphenylamino)-1-deoxyribulose 5-phosphate | cytosol | 5.3.1.24 | ESZ88453.1 | -
rxn02507_c0: 1-(2-Carboxyphenylamino)-1-deoxy-D-ribulose-5-phosphate carboxy-lyase(cyclizing) | H+ + 1-(2-carboxyphenylamino)-1-deoxyribulose 5-phosphate → H2O + CO2 + Indoleglycerol phosphate | cytosol | 4.1.1.48 | ESZ88516.1 | -
rxn01682_c0: (1S,2R)-1-C-(indol-3-yl)glycerol 3-phosphate D-glyceraldehyde-3-phosphate-lyase | Indoleglycerol phosphate ⇌ Glyceraldehyde3-phosphate + indol | cytosol | 4.1.2.8, 4.2.1.20 | ESZ88454.1 | -
rxn00474_c0: L-serine hydro-lyase (adding indole; L-tryptophan-forming) | L-Serine + indol → H2O + L-Tryptophan | cytosol | 4.2.1.122, 4.2.1.20 | ESZ88454.1 | -
rxn01256_c0: Chorismate pyruvatemutase | Chorismate → Prephenate | cytosol | 5.4.99.5 | ESZ88868.1 or ESZ88017.1 | -
rxn01268_c0: Prephenate:NAD+ oxidoreductase(decarboxylating) | Prephenate + NAD → p-hydroxyphenylpyruvate + NADH + CO2 | cytosol | 1.3.1.12 | ESZ85726.1 or ESZ86455.1 | -
rxn01269_c0: Prephenate:NADP+ oxidoreductase(decarboxylating) | NADP + Prephenate → NADPH + CO2 + p-hydroxyphenylpyruvate | cytosol | 1.3.1.13 | ESZ86455.1 | -
rxn01000_c0: prephenate hydro-lyase (decarboxylating; phenylpyruvate-forming) | H+ + Prephenate → H2O + CO2 + Phenylpyruvate | cytosol | 4.2.1.51, 4.2.1.91 | ESZ88868.1 or ESZ88017.1 | -
rxn00726_c0: chorismate pyruvate-lyase (amino-accepting; anthranilate-forming) | NH3 + Chorismate → H2O + Pyruvate + H+ + Anthranilate | cytosol | 4.1.3.27 | ESZ88513.1 and ESZ88514.1 | -
rxn01740_c0: Shikimate:NADP+ 3-oxidoreductase | NADP + Shikimate ⇌ 3-Dehydroshikimate + NADPH + H+ | cytosol | 1.1.1.25, 1.1.1.282 | ESZ85695.1 | -
rxn01332_c0: Phosphoenolpyruvate:D-erythrose-4-phosphate C-(1-carboxyvinyl)transferase (phosphate hydrolysing, 2-carboxy-2-oxoethyl-forming) | H2O + Phosphoenolpyruvate + D-Erythrose4-phosphate → Phosphate + DAHP | cytosol | 2.5.1.54, 4.1.2.15 | ESZ87203.1 | -
rxn02212_c0: 2-Dehydro-3-deoxy-D-arabino-heptonate 7-phosphate phosphate-lyase (cyclyzing) | DAHP → 5-Dehydroquinate + Phosphate | cytosol | 4.2.3.4 | ESZ85791.1 | -
rxn02213_c0: 3-Dehydroquinate hydro-lyase | 5-Dehydroquinate → H2O + 3-Dehydroshikimate | cytosol | 4.2.1.10 | ESZ87568.1 | -
rxn00525_c0: L-arogenate:NAD+ oxidoreductase | Pretyrosine + NAD → NADH + CO2 + L-Tyrosine | cytosol | 1.3.1.43, 1.3.1.79 | ESZ86455.1 | -

Genes: ESZ88454.1, ESZ85792.1, ESZ85726.1, ESZ86455.1, ESZ85791.1, ESZ88513.1, ESZ88514.1, ESZ88868.1, ESZ88017.1, ESZ85695.1, ESZ88029.1, ESZ88453.1, ESZ88515.1, ESZ87568.1, ESZ87203.1, ESZ88516.1